AGORA2 Yersinia enterocolitica subsp palearctica YE 149: Others
Organism: Yersinia enterocolitica subsp palearctica YE 149
4 reactions and 5 genes.

- NG,NG-Dimethyl-L-arginine + H2O <=> L-citrulline + Dimethylamine in the cytosol. NG,NG-Dimethyl-L-arginine dimethylamidohydrolase (EC 3.5.3.18), encoded by YE149_RS16100.
- NADP+ + Protein dithiol <=> H+ + NADPH + Protein disulfide in the cytosol. NADPH protein-disulfide oxidoreductase, encoded by YE149_RS04040.
- ATP + Dephospho-CoA + H+ <=> Adenine + 2-(5-triphosphoribosyl)-3-dephospho-CoA in the cytosol. triphosphoribosyl-dephospho-CoA synthase, encoded by YE149_RS00440 or WP_005162121.1.
- H2O + Peptide-L-methionine + Oxidized thioredoxin <=> Peptide-L-methionine (R)-S-oxide + Reduced thioredoxin in the cytosol. Peptide-methionine thioredoxin-disulfide S-oxidoreductase, encoded by YE149_RS15280.

Genes: YE149_RS16100, YE149_RS04040, YE149_RS00440, WP_005162121.1, YE149_RS15280